A KEGG organism pathway
Organism: Blautia producta (Prokaryotes > Bacteria > Clostridia > Blautia)
Genes are placed on KEGG's reference pathway by orthology. The organism may not use every step.

Reactions:
3-Phosphonopyruvate => Phosphonoacetaldehyde. 3-Phosphonopyruvate <=> Phosphonoacetaldehyde + CO2 (R04053, EC 4.1.1.82). Catalysed by phosphonopyruvate decarboxylase: mdlC (PMF13cell1_05127).
Phosphonoacetaldehyde => Acetaldehyde. Phosphonoacetaldehyde + H2O <=> Acetaldehyde + Orthophosphate (R00747, EC 3.11.1.1). Catalysed by phosphonoacetaldehyde hydrolase: phnX (PMF13cell1_01419).
alpha-D-Ribose 1,2-cyclic phosphate 5-phosphate => D-Ribose 1,5-bisphosphate. alpha-D-Ribose 1,2-cyclic phosphate 5-phosphate + H2O <=> D-Ribose 1,5-bisphosphate (R10205, EC 3.1.4.55). Catalysed by phosphoribosyl 1,2-cyclic phosphate phosphodiesterase: phnP (PMF13cell1_02871).
2-Aminoethylphosphonate => Phosphonoacetaldehyde. 2-Aminoethylphosphonate + Pyruvate <=> Phosphonoacetaldehyde + L-Alanine (R04152, EC 2.6.1.37). Catalysed by 2-aminoethylphosphonate-pyruvate transaminase: phnW (PMF13cell1_01420).

The pathway described above: Phosphonate and phosphinate metabolism - Blautia producta
KEGG pathway bpro00440
Class: Metabolism > Metabolism of other amino acids

Natural products containing carbon-phosphorous bonds, so-called C-P compounds, are derivatives of phosphonate and phosphinate with substitution of alkyl group for hydrogen of phosphorus-hydrogen bonds. C-P compounds have been found in many organisms, but only protists and bacteria, mostly Actinobacteria, have biosynthetic capacity. A common reaction in the biosynthetic pathway is C-P bond forming reaction from phosphoenolpyruvate (PEP) to phosphonopyruvate (PnPy) catalyzed by PEP phosphomutase. 2-Aminoethylphosphonate (AEP) is the most abundant C-P compound in the natural world. AEP derivatives include phosphonoprotein, phosphonoglycan, and phosphonolipid. Other known C-P compounds are bioactive substances used in medicine (antibiotics) and agriculture (herbicide) such as fosfomycin, FR-33289, rhizocticin, and bialaphos.
